Pathway: Bacterial secretion system - Geobacillus sp. 12AMOR1
KEGG pathway gea03070
Organism: Geobacillus sp. 12AMOR1 (Prokaryotes > Bacteria > Bacilli > Geobacillus)
Projected from a reference pathway through KEGG orthologs, so not all of it need apply to this organism.
Class: Environmental Information Processing > Membrane transport

Gram-negative bacteria secrete a wide range of proteins whose functions include biogenesis of organelles, such as pilli and flagella, nutrient acquisition, virulence, and efflux of drugs and other toxins. Six distinct secretion systems have been shown to mediate protein export through the inner and outer membranes of Gram-negative bacteria. These pathways are highly conserved throughout the Gram-negative bacterial species. In Gram-positive bacteria, secreted proteins are commonly translocated across the single membrane by the Sec pathway or the two-arginine (Tat) pathway.

Genes:
GARCT_02633: bifunctional preprotein translocase subunit SecD/SecF [K12257]
GARCT_00117: preprotein translocase subunit SecE [K03073]
GARCT_03077: preprotein translocase subunit SecG [K03075]
GARCT_00153: preprotein translocase subunit SecY [K03076]
GARCT_02637: preprotein translocase subunit YajC [K03210]
misCA_1 (GARCT_01843): Membrane protein insertase MisCA precursor [K03217]
misCA_2 (GARCT_03480): Membrane protein insertase MisCA precursor [K03217]
GARCT_03153: preprotein translocase subunit SecA [K03070; EC 7.4.2.8]
ftsY (GARCT_01202): Signal recognition particle receptor FtsY [K03110]
ffh (GARCT_01204): Signal recognition particle protein [K03106; EC 3.6.5.4]
tatAy_1 (GARCT_00297): Sec-independent protein translocase protein TatAy [K03116]
tatAy_2 (GARCT_01525): Sec-independent protein translocase protein TatAy [K03116]
tatC2 (GARCT_00298): Sec-independent protein translocase protein TatCy [K03118]
